A KEGG organism pathway
Organism: Bacillus cereus F837/76 (Prokaryotes > Bacteria > Bacilli > Bacillus)
Projected from a reference pathway through KEGG orthologs, so not all of it need apply to this organism.

Reaction sequence 1:
Step 1: Acetyl-CoA <=> Acetyl phosphate. Acetyl-CoA + Orthophosphate <=> CoA + Acetyl phosphate (R00230, EC 2.3.1.8). Catalysed by phosphate acetyltransferase: bcf_27050.
Step 2: Acetyl phosphate <=> Acetate. ATP + Acetate <=> ADP + Acetyl phosphate (R00315, EC 2.7.2.1). Catalysed by acetate kinase: bcf_23265.

Reaction sequence 2 (genes listed for only part of it):
Step 1: Acetyl-CoA => Pyruvate. 2 Reduced ferredoxin + Acetyl-CoA + CO2 + 2 H+ <=> 2 Oxidized ferredoxin + Pyruvate + CoA (R01196, EC 1.2.7.11). Catalysed by 2-oxoglutarate/2-oxoacid ferredoxin oxidoreductase subunit alpha: bcf_18725; 2-oxoglutarate/2-oxoacid ferredoxin oxidoreductase subunit beta: bcf_18720.
Step 2: Pyruvate => Phosphoenolpyruvate. Reaction R00199 or R00206. No gene is listed for this step.
Step 3: Phosphoenolpyruvate => Oxaloacetate. Reaction R00345. No gene is listed for this step.
Alternative to steps 2-3: Pyruvate => Oxaloacetate. ATP + Pyruvate + HCO3- <=> ADP + Orthophosphate + Oxaloacetate (R00344, EC 6.4.1.1). Catalysed by pyruvate carboxylase: bcf_19610.
Step 4: Oxaloacetate => (S)-Malate. (S)-Malate + NAD+ <=> Oxaloacetate + NADH + H+ (R00342, EC 1.1.1.37). Catalysed by malate dehydrogenase: bcf_23000.
Step 5: (S)-Malate <=> Fumarate. (S)-Malate <=> Fumarate + H2O (R01082, EC 4.2.1.2). Catalysed by fumarate hydratase, class I: bcf_02370; fumarate hydratase, class II: bcf_08690.
Step 6: Fumarate <=> Succinate. Quinone + Succinate <=> Hydroquinone + Fumarate (R02164, EC 1.3.5.1). Catalysed by succinate dehydrogenase flavoprotein subunit: bcf_22605; succinate dehydrogenase iron-sulfur subunit: bcf_22600; succinate dehydrogenase cytochrome b subunit: bcf_22610.
Step 7: Succinate => Succinyl-CoA. ATP + Succinate + CoA <=> ADP + Orthophosphate + Succinyl-CoA (R00405, EC 6.2.1.5). Catalysed by succinyl-CoA synthetase alpha subunit: bcf_19045; succinyl-CoA synthetase beta subunit: bcf_19050.
Step 8: Succinyl-CoA => 2-Oxoglutarate. 2 Reduced ferredoxin + Succinyl-CoA + CO2 + 2 H+ <=> 2 Oxidized ferredoxin + 2-Oxoglutarate + CoA (R01197, EC 1.2.7.11, 1.2.7.3). Catalysed by 2-oxoglutarate/2-oxoacid ferredoxin oxidoreductase subunit alpha: bcf_18725; 2-oxoglutarate/2-oxoacid ferredoxin oxidoreductase subunit beta: bcf_18720.
Step 9: 2-Oxoglutarate => Isocitrate. Isocitrate + NADP+ <=> 2-Oxoglutarate + CO2 + NADPH + H+ (R00267, EC 1.1.1.42). Catalysed by isocitrate dehydrogenase: bcf_23005.
Step 10: Isocitrate => cis-Aconitate. Isocitrate <=> cis-Aconitate + H2O (R01900, EC 4.2.1.3). Catalysed by aconitate hydratase: bcf_17940.
Step 11: cis-Aconitate => Citrate. Citrate <=> cis-Aconitate + H2O (R01325, EC 4.2.1.3). Catalysed by aconitate hydratase: bcf_17940.
Step 12: Citrate => (3S)-Citryl-CoA. Reaction R01322. No gene is listed for this step.
Step 13: (3S)-Citryl-CoA => Oxaloacetate + Acetyl-CoA. Reaction R00354. No gene is listed for this step.

Further reactions:
Acetyl-CoA => Malonyl-CoA. ATP + Acetyl-CoA + HCO3- <=> ADP + Orthophosphate + Malonyl-CoA (R00742, EC 6.4.1.2). Catalysed by acetyl-CoA carboxylase, biotin carboxylase subunit: bcf_12755, bcf_20795; acetyl-CoA carboxylase carboxyl transferase subunit alpha: bcf_23040; acetyl-CoA carboxylase carboxyl transferase subunit beta: bcf_23045.
(S)-Methylmalonyl-CoA => (R)-Methylmalonyl-CoA. (R)-Methylmalonyl-CoA <=> (S)-Methylmalonyl-CoA (R02765, EC 5.1.99.1). Catalysed by methylmalonyl-CoA/ethylmalonyl-CoA epimerase: bcf_09410.
Acetoacetyl-CoA => Acetyl-CoA. 2 Acetyl-CoA <=> CoA + Acetoacetyl-CoA (R00238, EC 2.3.1.9). Catalysed by acetyl-CoA C-acetyltransferase: bcf_17995, bcf_20010, bcf_26830.
Formate + Tetrahydrofolate => 10-Formyltetrahydrofolate. Tetrahydrofolate + Formate + ATP <=> ADP + Orthophosphate + 10-Formyltetrahydrofolate (R00943, EC 6.3.4.3). Catalysed by formate--tetrahydrofolate ligase: bcf_10415.
10-Formyltetrahydrofolate => 5,10-Methenyltetrahydrofolate. 5,10-Methenyltetrahydrofolate + H2O <=> 10-Formyltetrahydrofolate + H+ (R01655, EC 3.5.4.9). Catalysed by methylenetetrahydrofolate dehydrogenase (NADP+) / methenyltetrahydrofolate cyclohydrolase: bcf_20780.
5,10-Methenyltetrahydrofolate => 5,10-Methylenetetrahydrofolate. 5,10-Methylenetetrahydrofolate + NADP+ <=> 5,10-Methenyltetrahydrofolate + NADPH (R01220, EC 1.5.1.5). Catalysed by methylenetetrahydrofolate dehydrogenase (NADP+) / methenyltetrahydrofolate cyclohydrolase: bcf_20780.
Acetate => Acetyl-CoA. ATP + Acetate + CoA <=> AMP + Diphosphate + Acetyl-CoA (R00235, EC 6.2.1.1). Catalysed by acetyl-CoA synthetase: bcf_12780, bcf_23305, bcf_23405.

Name of this pathway: Carbon fixation pathways in prokaryotes - Bacillus cereus F837/76
KEGG pathway bcf00720
Class: Metabolism > Energy metabolism

Modules complete in this genome:
Phosphate acetyltransferase-acetate kinase pathway, acetyl-CoA => acetate (M00579)
